De Novo Triacylglycerol Biosynthesis TG(20:2(11Z,14Z)/20:4(5Z,8Z,11Z,14Z)/20:2(11Z,14Z)) (SMP0160336)

Organism: Bos taurus
Category: Metabolite Pathway / Metabolic
Propagated by homology from SMP0034714

Description
A triglyceride (TG, triacylglycerol, TAG, or triacylglyceride) is an ester derived from glycerol and three fatty acids. Triglycerides are the main constituents of body fat in humans and other animals, as well as vegetable fat. They are also present in the blood to enable the bidirectional transference of adipose fat and blood glucose from the liver, and are a major component of human skin oils. (Wikipedia) De novo biosynthesis of triglycerides is also known as the phosphatidic acid pathway, and it is mainly associated with the liver and adipose tissue. All membrane-localized enzymes are coloured dark green in the image. First, dihydroxyacetone phosphate (or glycerone phosphate) from glycolysis is used by the cytosolic enzyme glycerol-3-phosphate dehydrogenase [NAD(+)] to synthesize sn-glycerol 3-phosphate. Second, the mitochondrial outer membrane enzyme glycerol-3-phosphate acyltransferase esterifies an acyl-group to the sn-1 position of sn-glycerol 3-phosphate to form 1-acyl-sn-glycerol 3-phosphate (lysophosphatidic acid or LPA). The next three steps are localized to the endoplasmic reticulum membrane. The enzyme 1-acyl-sn-glycerol-3-phosphate acyltransferase converts LPA into phosphatidic acid (1,2-diacyl-sn-glycerol 3-phosphate) by esterifying an acyl-group to the sn-2 position of the glycerol backbone. Next, magnesium-dependent phosphatidate phosphatase catalyzes the conversion of phosphatidic acid into diacylglycerol. Last, the enzyme diacylglycerol O-acyltransferase synthesizes triacylglycerol from diacylglycerol and a fatty acyl-CoA.

Reactions among these elements
1. Dihydroxyacetone phosphate + NADH => Glycerol 3-phosphate + NAD; catalysed by Glycerol-3-phosphate dehydrogenase [NAD(+)], cytoplasmic (GPD1)
2. Eicosadienoyl-CoA + Glycerol 3-phosphate => Coenzyme A + LysoPA(20:2(11Z,14Z)/0:0); catalysed by Glycerol-3-phosphate acyltransferase (GNPAT)
3. LysoPA(20:2(11Z,14Z)/0:0) + Arachidonyl-CoA => Coenzyme A + PA(20:2(11Z,14Z)/20:4(5Z,8Z,11Z,14Z)); catalysed by 1-Acyl-sn-glycerol-3-phosphate acyltransferase (AGPAT1)
4. PA(20:2(11Z,14Z)/20:4(5Z,8Z,11Z,14Z)) + Water => DG(20:2(11Z,14Z)/20:4(5Z,8Z,11Z,14Z)/0:0) + Phosphate; catalysed by Phosphatidate phosphatase
5. DG(20:2(11Z,14Z)/20:4(5Z,8Z,11Z,14Z)/0:0) + Eicosadienoyl-CoA => TG(20:2(11Z,14Z)/20:4(5Z,8Z,11Z,14Z)/20:2(11Z,14Z)) + Coenzyme A; catalysed by Diacylglycerol O-acyltransferase

Proteins
Glycerol-3-phosphate dehydrogenase [NAD(+)], cytoplasmic (GPD1, Q5EA88)

Metabolites
Arachidonyl-CoA; Coenzyme A; DG(20:2(11Z,14Z)/20:4(5Z,8Z,11Z,14Z)/0:0); Dihydroxyacetone phosphate; Eicosadienoyl-CoA; Glycerol 3-phosphate; Hydrogen Ion; LysoPA(20:2(11Z,14Z)/0:0); NAD; NADH; PA(20:2(11Z,14Z)/20:4(5Z,8Z,11Z,14Z)); Phosphate; TG(20:2(11Z,14Z)/20:4(5Z,8Z,11Z,14Z)/20:2(11Z,14Z)); Water

References
PMID 16305752, PMID 16276094, PMID 11860120, PMID 19393038, PMID 11827942, PMID 12077321